EMBL GEMs Planomonospora sphaerica JCM 9374: Aromatic Compounds Degradation, B Ketoadipate pathway
Organism: Planomonospora sphaerica JCM 9374
5 reactions and 6 genes.
The model file names no subsystems; reactions are grouped by the subsystem or pathway that their identifiers have in BiGG, VMH, KEGG or MetaCyc, so a group may be only a fragment of its pathway.

reaction | equation | compartment | EC | gene rule | PMID
4HBHYOX: 4 hydroxybenzoate NADPHoxygen oxidoreductase  3 hydroxylating | 4-Hydroxybenzoate + H+ + NADPH + O2 -> H2O + NADP+ + 3,4-Dihydroxybenzoate | cytosol | 1.14.13.33 | WP_068904450.1 | -
PCADYOX: Protocatechuate 3 4 dioxygenase | O2 + 3,4-Dihydroxybenzoate -> 2 H+ + Cis,cis-Butadiene-1,2,4-tricarboxylate | cytosol | 1.13.11.3 | WP_068901875.1 and WP_068901878.1 | -
MUCCY_kt: MUCCY kt | H+ + Cis,cis-Butadiene-1,2,4-tricarboxylate -> 4-Carboxymuconolactone | cytosol | 5.5.1.2 | WP_084008411.1 | -
OXOAEL: 3-oxoadipate enol-lactone hydrolase | H2O + 5-Oxo-4,5-dihydrofuran-2-acetate -> H+ + 3-Oxoadipate | cytosol | 3.1.1.24 | WP_068896578.1 or WP_068901874.1 | -
3OADPCOAT: 3-oxoadipate CoA-transferase | Succinyl-CoA + 3-Oxoadipate -> 3-Oxoadipyl-CoA + Succinate | cytosol | 2.8.3.6 | - | -